# Cyanoamino acid metabolism - Thermosipho sp. 1063
KEGG pathway thp00460
Organism: Thermosipho sp. 1063 (Prokaryotes > Bacteria > Thermotogota > Thermosipho)
Genes are placed on KEGG's reference pathway by orthology. The organism may not use every step.
Class: Metabolism > Metabolism of other amino acids

[Reactions]
L-Asparagine => L-Aspartate. L-Asparagine + H2O <=> L-Aspartate + Ammonia (R00485, EC 3.5.1.1). Catalysed by L-asparaginase: BG95_05165.
Dhurrin => (S)-4-Hydroxymandelonitrile. Dhurrin + H2O <=> (S)-4-Hydroxymandelonitrile + beta-D-Glucose (R10035, EC 3.2.1.21). Catalysed by beta-glucosidase: BG95_08890.
Glycine <=> L-Serine. 5,10-Methylenetetrahydrofolate + Glycine + H2O <=> Tetrahydrofolate + L-Serine (R00945, EC 2.1.2.1). Catalysed by glycine hydroxymethyltransferase: glyA (BG95_04865).
Prunasin => Mandelonitrile. Prunasin + H2O <=> Mandelonitrile + D-Glucose (R02558, EC 3.2.1.21). Catalysed by beta-glucosidase: BG95_08890.
Amygdalin => Prunasin. Prunasin + D-Glucose <=> Amygdalin + H2O (R02985, EC 3.2.1.21). Catalysed by beta-glucosidase: BG95_08890.
Lotaustralin => (2R)-2-Hydroxy-2-methylbutanenitrile. Lotaustralin + H2O <=> (2R)-2-Hydroxy-2-methylbutanenitrile + beta-D-Glucose (R10039, EC 3.2.1.21). Catalysed by beta-glucosidase: BG95_08890.
Linamarin => Acetone cyanohydrin. Linamarin + H2O <=> Acetone cyanohydrin + beta-D-Glucose (R10040, EC 3.2.1.21). Catalysed by beta-glucosidase: BG95_08890.
